Sphingolipid metabolism in Yersinia pseudotuberculosis IP 32953
Subsystem of AGORA2 Yersinia pseudotuberculosis IP 32953, a genome-scale metabolic model of Yersinia pseudotuberculosis IP 32953, version 2.01. It holds 9 reactions and 11 genes.

1. N-Acetyl-D-galactosaminyl-(N-acetylneuraminyl)-D-galactosyl-D-glucosylceramide Hydrolase (AGAGGCERH)
   N-Acetyl-D-galactosaminyl-1,4-beta-N-acetylneuraminyl-2,3-alpha-D- galactosyl-1,4-beta-D-glucosylceramide + H2O ⇌ N-acetylneuraminate + GA2  (cytosol)
   Genes: WP_011193110.1 or BZ17_RS16650 or BZ17_RS08070

2. (N-Acetylneuraminyl)-D-galactosyl-D-glucosylceramide hydrolase (DGALGCH)
   beta-D-Galactosyl-1,4-beta-D-glucosylceramide + N-acetylneuraminate ⇌ alpha-N-acetylneuraminosyl-(2->3)-beta-D-galactosyl-(1->4)-beta-D-glucosylceramide(1-) + H2O  (cytosol)
   Genes: BZ17_RS08070 or WP_011193110.1 or BZ17_RS16650

3. beta-D-Galactosyl-1,4-beta-D-glucosylceramide galactohydrolase (BGBGCGH)
   beta-D-Galactosyl-1,4-beta-D-glucosylceramide + H2O ⇌ D-Galactose + D-glucosyl-N-acylsphingosine  (cytosol)
   Genes: BZ17_RS18495 or EL213_RS08060 [WP_011192578.1] or EL213_RS04380 [WP_002209897.1] or BZ17_RS00765

4. beta-D-Galactosyl-1,4-beta-D-glucosylceramide galactohydrolase (BGSLGCGH)
   beta-D-Galactosyl-1,4-beta-D-glucosylceramide + H2O ⇌ beta D-Galactose + D-glucosyl-N-acylsphingosine  (cytosol)
   Genes: BZ17_RS00765 or BZ17_RS18495 or EL213_RS08060 [WP_011192578.1] or EL213_RS04380 [WP_002209897.1]

5. Sialidase, Cytosol (Neu2) (NEU21)
   N-acetylneuraminosyl-D-galactosyl-N-acetyl-D-galactosaminyl-(N-acetylneuraminosyl)-D-galactosyl-D-glucosylceramide dianion + H2O → N-acetylneuraminate + ganglioside GM1  (cytosol)
   Genes: WP_011193110.1 or BZ17_RS16650 or BZ17_RS08070

6. S-Adenosyl-L-Methionine:Methylethanolamine Phosphate N-Methyltransferase (r0788), EC 2.1.1.103
   N-methylethanolaminium phosphate(1-) + S-Adenosyl-L-methionine ⇌ Phosphodimethylethanolamine + S-Adenosyl-L-homocysteine + 2 H+  (cytosol)
   Genes: WP_011191506.1

7. S-Adenosyl-L-Methionine:Phosphodimethylethanolamine N-Methyltransferase (r0789), EC 2.1.1.103
   Phosphodimethylethanolamine + S-Adenosyl-L-methionine ⇌ S-Adenosyl-L-homocysteine + choline phosphate(1-)  (cytosol)
   Genes: WP_011191506.1

8. Sphingomyelin Phosphodiesterase (HMR_0795), EC 3.1.4.12
   H2O + sphingomyelin betaine → choline phosphate(1-) + N-acylsphingosine + H+  (cytosol)
   Genes: BZ17_RS11325 or WP_011191622.1

9. Sphingomyelin Synthase (Homo Sapiens) (SMS)
   N-acylsphingosine + Phosphatidylcholine → diglyceride + sphingomyelin betaine  (cytosol)
   Genes: arnC [WP_011192543.1]